# Monobactam biosynthesis - Achromobacter sp. ES-001
KEGG pathway acha00261
Organism: Achromobacter sp. ES-001 (Prokaryotes > Bacteria > Betaproteobacteria > Achromobacter)
Derived from the reference map by orthology, which does not show that the pathway is active here.
Class: Metabolism > Biosynthesis of other secondary metabolites

[Reactions]
* L-Aspartate => 4-Phospho-L-aspartate. ATP + L-Aspartate <=> ADP + 4-Phospho-L-aspartate (R00480, EC 2.7.2.4). Catalysed by aspartate kinase: KYT87_19150.
* Sulfate => Adenylyl sulfate. ATP + Sulfate <=> Diphosphate + Adenylyl sulfate (R00529, EC 2.7.7.4). Catalysed by sulfate adenylyltransferase subunit 1: KYT87_07455; sulfate adenylyltransferase subunit 2: cysD (KYT87_07450).
* Pyruvate + L-Aspartate 4-semialdehyde => (2S,4S)-4-Hydroxy-2,3,4,5-tetrahydrodipicolinate. L-Aspartate 4-semialdehyde + Pyruvate <=> (2S,4S)-4-Hydroxy-2,3,4,5-tetrahydrodipicolinate + H2O (R10147, EC 4.3.3.7). Catalysed by 4-hydroxy-tetrahydrodipicolinate synthase: KYT87_05480, dapA (KYT87_19435), KYT87_22455, dapA (KYT87_26545), dapA (KYT87_28915).
* (2S,4S)-4-Hydroxy-2,3,4,5-tetrahydrodipicolinate => 2,3,4,5-Tetrahydrodipicolinate. 2,3,4,5-Tetrahydrodipicolinate + NAD+ + H2O <=> (2S,4S)-4-Hydroxy-2,3,4,5-tetrahydrodipicolinate + NADH + H+ (R04198, EC 1.17.1.8). Catalysed by 4-hydroxy-tetrahydrodipicolinate reductase: dapB (KYT87_05355).
* (2S,4S)-4-Hydroxy-2,3,4,5-tetrahydrodipicolinate => 2,3,4,5-Tetrahydrodipicolinate. 2,3,4,5-Tetrahydrodipicolinate + NADP+ + H2O <=> (2S,4S)-4-Hydroxy-2,3,4,5-tetrahydrodipicolinate + NADPH + H+ (R04199, EC 1.17.1.8). Catalysed by 4-hydroxy-tetrahydrodipicolinate reductase: dapB.

[Other genes on the map]
* asd (KYT87_09730): (GenBank) aspartate-semialdehyde dehydrogenase [K00133; EC 1.2.1.11]
